One subsystem of SRR9205974.asm1 (Gibbons-Lab/2021_microbiome_course_data), a genome-scale metabolic model of an organism or community that the file does not name: 20 reactions and 9 genes.
The model file names no subsystems; reactions are grouped by the subsystem or pathway that their identifiers have in BiGG, VMH, KEGG or MetaCyc, so a group may be only a fragment of its pathway.

- Cytidine + DATP => CMP + DADP + H+ in the cytosol. DATP:cytidine 5'-phosphotransferase (EC 2.7.1.48), encoded by k141_1703_86.
- DATP + Uridine => DADP + H+ + UMP in the cytosol. DATP:uridine 5'-phosphotransferase (EC 2.7.1.48), encoded by k141_1703_86.
- DCMP + H2O + H+ => DUMP + Ammonium in the cytosol. DCMP deaminase (EC 3.5.4.12), encoded by k141_1752_23 or k141_563_94.
- Cytidine + DGTP => CMP + DGDP + H+ in the cytosol. DGTP:cytidine 5'-phosphotransferase (EC 2.7.1.48), encoded by k141_1703_86.
- DGTP + Uridine => DGDP + H+ + UMP in the cytosol. DGTP:uridine 5'-phosphotransferase (EC 2.7.1.48), encoded by k141_1703_86.
- 5,6-dihydrouracil + H2O => N-Carbamoyl-beta-alanine + H+ in the cytosol. Dihydropyrimidinase (EC 3.5.2.2), encoded by k141_1124_1 or k141_1685_4.
- N-Carbamoyl-beta-alanine + H2O + 2 H+ => Beta-Alanine + CO2 + Ammonium in the cytosol. Beta-ureidopropionase (EC 3.5.1.6), encoded by k141_1258_24.
- Cytidine + DTTP => CMP + DTDP + H+ in the cytosol. DTTP:cytidine 5'-phosphotransferase (EC 2.7.1.48), encoded by k141_1703_86.
- DTTP + Uridine => DTDP + H+ + UMP in the cytosol. DTTP:uridine 5'-phosphotransferase (EC 2.7.1.48), encoded by k141_1703_86.
- CTP + Reduced FMN => DCTP + FMN C17H19N4O9P + H2O in the cytosol. RNTR3_2, encoded by k141_741_28.
- Cytidine + DCTP => CMP + DCDP + H+ in the cytosol. DCTP:cytidine 5'-phosphotransferase (EC 2.7.1.48), encoded by k141_1703_86.
- DCTP + Uridine => DCDP + H+ + UMP in the cytosol. DCTP:uridine 5'-phosphotransferase (EC 2.7.1.48), encoded by k141_1703_86.
- Reduced FMN + UTP => DUTP + FMN C17H19N4O9P + H2O in the cytosol. RNTR4_2, encoded by k141_741_28.
- Cytidine + DUTP <=> CMP + DUDP + H+ in the cytosol. DUTP:cytidine 5'-phosphotransferase (EC 2.7.1.48), encoded by k141_1703_86.
- DUTP + Uridine => DUDP + H+ + UMP in the cytosol. DUTP:uridine 5'-phosphotransferase (EC 2.7.1.48), encoded by k141_1703_86.
- Cytidine + UTP => CMP + H+ + UDP in the cytosol. UTP:cytidine 5'-phosphotransferase (EC 2.7.1.48), encoded by k141_1703_86.
- Uridine + UTP => H+ + UDP + UMP in the cytosol. UTP:uridine 5'-phosphotransferase (EC 2.7.1.48), encoded by k141_1703_86.
- Cytidine + ITP => CMP + H+ + IDP in the cytosol. ITP:cytidine 5'-phosphotransferase (EC 2.7.1.48), encoded by k141_1685_56 or k141_1703_86.
- H+ + IDP + Phosphoenolpyruvate => ITP + Pyruvate in the cytosol. Pyruvate kinase(5) (EC 2.7.1.40), encoded by k141_1513_2.
- ITP + Uridine => H+ + IDP + UMP in the cytosol. Uridine kinase (ITP:Uridine) (EC 2.7.1.48), encoded by k141_1685_56 or k141_1703_86.

Subsystem: Pyrimidine metabolism